Thiamine metabolism in Citrobacter freundii UCI 31
Subsystem of AGORA2 Citrobacter freundii UCI 31, a genome-scale metabolic model of Citrobacter freundii UCI 31, version 2.01. It holds 9 reactions and 11 genes.

1. 4-amino-5-hydroxymethyl-2-methylpyrimidine synthetase
   5-amino-1-(5-phospho-D-ribosyl)imidazole + Water -> 4-Amino-5-hydroxymethyl-2-methylpyrimidine + glycolaldehyde + 0.5 O2 + hydrogenphosphate  (cytosol)
   Genes: g.212102.CDS.4448
   MetaNetX MNXR80464

2. hydroxymethylpyrimidine kinase (ATP), EC 2.7.1.49
   4-Amino-5-hydroxymethyl-2-methylpyrimidine + ATP -> 4-Amino-2-methyl-5-phosphomethylpyrimidine + ADP + proton  (cytosol)
   Genes: g.212102.CDS.2082
   MetaNetX MNXR2985

3. phosphomethylpyrimidine kinase, EC 2.7.4.7
   4-Amino-2-methyl-5-phosphomethylpyrimidine + ATP -> 2-Methyl-4-amino-5-hydroxymethylpyrimidine diphosphate + ADP  (cytosol)
   Genes: g.212102.CDS.2082
   MetaNetX MNXR69768

4. thiamine-phosphate diphosphorylase, EC 2.5.1.3
   2-Methyl-4-amino-5-hydroxymethylpyrimidine diphosphate + 4-Methyl-5-(2-phosphoethyl)-thiazole + proton -> Diphosphate + Thiamin monophosphate  (cytosol)
   Genes: g.212102.CDS.4497
   MetaNetX MNXR55960

5. thiamine-phosphate kinase, EC 2.7.4.16
   ATP + Thiamin monophosphate -> ADP + Thiamine diphosphate  (cytosol)
   Genes: g.212102.CDS.421

6. thiazole phosphate synthesis
   ATP + L-cysteine + 1-deoxy-D-xylulose 5-phosphate + L-tyrosine -> 4-Hydroxy-benzyl alcohol + 4-Methyl-5-(2-phosphoethyl)-thiazole + L-alanine + AMP + Carbon dioxide + Water + proton + Diphosphate  (cytosol)
   Genes: g.212102.CDS.4608 and g.212102.CDS.4725 and unknown gene and g.212102.CDS.4227 and g.212102.CDS.4120 and unknown gene
   MetaNetX MNXR69971

7. thiamine kinase, EC 2.7.1.89
   ATP + Thiamin -> ADP + proton + Thiamin monophosphate  (cytosol)
   Genes: g.212102.CDS.1590

8. thiaminase, EC 3.5.99.2
   Water + Thiamin -> 4-Amino-5-hydroxymethyl-2-methylpyrimidine + 4-Methyl-5-(2-hydroxyethyl)-thiazole + proton  (cytosol)
   Genes: g.212102.CDS.1199
   MetaNetX MNXR5106

9. hydroxyethylthiazole kinase, EC 2.7.1.50
   4-Methyl-5-(2-hydroxyethyl)-thiazole + ATP -> 4-Methyl-5-(2-phosphoethyl)-thiazole + ADP + proton  (cytosol)
   Genes: g.212102.CDS.2084
   MetaNetX MNXR2946

Genes: g.212102.CDS.4448, g.212102.CDS.2084, g.212102.CDS.2082, g.212102.CDS.4608, g.212102.CDS.4725, g.212102.CDS.4227, g.212102.CDS.4120, g.212102.CDS.1590, g.212102.CDS.1199, g.212102.CDS.421, g.212102.CDS.4497